A KEGG organism pathway
Organism: Nanchangia anserum (Prokaryotes > Bacteria > Actinomycetota > Nanchangia)
Projected from a reference pathway through KEGG orthologs, so not all of it need apply to this organism.

[Reaction sequence 1]
(1) Pyruvate => (S)-2-Acetolactate. (S)-2-Acetolactate + CO2 <=> 2 Pyruvate (R00226, EC 2.2.1.6). Catalysed by acetolactate synthase I/II/III large subunit: H8R18_07680; acetolactate synthase I/III small subunit: ilvN (H8R18_07675).
(2) (S)-2-Acetolactate <=> 3-Hydroxy-3-methyl-2-oxobutanoic acid (R05071, EC 1.1.1.86). Catalysed by ketol-acid reductoisomerase: ilvC (H8R18_07670).
(3) 3-Hydroxy-3-methyl-2-oxobutanoic acid => (R)-2,3-Dihydroxy-3-methylbutanoate. (R)-2,3-Dihydroxy-3-methylbutanoate + NADP+ <=> 3-Hydroxy-3-methyl-2-oxobutanoic acid + NADPH + H+ (R04440, EC 1.1.1.86). Catalysed by ketol-acid reductoisomerase: ilvC.
- Alternative to steps 2-3: (S)-2-Acetolactate => (R)-2,3-Dihydroxy-3-methylbutanoate. (R)-2,3-Dihydroxy-3-methylbutanoate + NADP+ <=> (S)-2-Acetolactate + NADPH + H+ (R04439, EC 1.1.1.86). Catalysed by ketol-acid reductoisomerase: ilvC.
(4) (R)-2,3-Dihydroxy-3-methylbutanoate => 3-Methyl-2-oxobutanoic acid. (R)-2,3-Dihydroxy-3-methylbutanoate <=> 3-Methyl-2-oxobutanoic acid + H2O (R04441, EC 4.2.1.9). Catalysed by dihydroxy-acid dehydratase: ilvD (H8R18_05045).
(5) 3-Methyl-2-oxobutanoic acid <=> L-Valine. L-Valine + 2-Oxoglutarate <=> 3-Methyl-2-oxobutanoic acid + L-Glutamate (R01214, EC 2.6.1.42). Catalysed by branched-chain amino acid aminotransferase: H8R18_05065.
(6) New starting compound: 2-Oxobutanoate => (S)-2-Aceto-2-hydroxybutanoate. Pyruvate + 2-Oxobutanoate <=> (S)-2-Aceto-2-hydroxybutanoate + CO2 (R08648, EC 2.2.1.6). Catalysed by acetolactate synthase I/II/III large subunit: H8R18_07680; acetolactate synthase I/III small subunit: ilvN.
(7) (S)-2-Aceto-2-hydroxybutanoate <=> (R)-3-Hydroxy-3-methyl-2-oxopentanoate (R05069, EC 1.1.1.86). Catalysed by ketol-acid reductoisomerase: ilvC.
(8) (R)-3-Hydroxy-3-methyl-2-oxopentanoate => (R)-2,3-Dihydroxy-3-methylpentanoate. (R)-2,3-Dihydroxy-3-methylpentanoate + NADP+ <=> (R)-3-Hydroxy-3-methyl-2-oxopentanoate + NADPH + H+ (R05068, EC 1.1.1.86). Catalysed by ketol-acid reductoisomerase: ilvC.
(9) (R)-2,3-Dihydroxy-3-methylpentanoate => (S)-3-Methyl-2-oxopentanoic acid. (R)-2,3-Dihydroxy-3-methylpentanoate <=> (S)-3-Methyl-2-oxopentanoic acid + H2O (R05070, EC 4.2.1.9). Catalysed by dihydroxy-acid dehydratase: ilvD.
(10) (S)-3-Methyl-2-oxopentanoic acid <=> L-Isoleucine. L-Isoleucine + 2-Oxoglutarate <=> (S)-3-Methyl-2-oxopentanoic acid + L-Glutamate (R02199, EC 2.6.1.42). Catalysed by branched-chain amino acid aminotransferase: H8R18_05065.

[Reaction sequence 2]
(1) L-Aspartate => 4-Phospho-L-aspartate. ATP + L-Aspartate <=> ADP + 4-Phospho-L-aspartate (R00480, EC 2.7.2.4). Catalysed by aspartate kinase: H8R18_07665.
(2) 4-Phospho-L-aspartate => L-Aspartate 4-semialdehyde. L-Aspartate 4-semialdehyde + Orthophosphate + NADP+ <=> 4-Phospho-L-aspartate + NADPH + H+ (R02291, EC 1.2.1.11). Catalysed by aspartate-semialdehyde dehydrogenase: H8R18_07660.
(3) L-Aspartate 4-semialdehyde => (2S,4S)-4-Hydroxy-2,3,4,5-tetrahydrodipicolinate. L-Aspartate 4-semialdehyde + Pyruvate <=> (2S,4S)-4-Hydroxy-2,3,4,5-tetrahydrodipicolinate + H2O (R10147, EC 4.3.3.7). Catalysed by 4-hydroxy-tetrahydrodipicolinate synthase: dapA (H8R18_02850).
(4) (2S,4S)-4-Hydroxy-2,3,4,5-tetrahydrodipicolinate => 2,3,4,5-Tetrahydrodipicolinate. 2,3,4,5-Tetrahydrodipicolinate + NAD+ + H2O <=> (2S,4S)-4-Hydroxy-2,3,4,5-tetrahydrodipicolinate + NADH + H+ (R04198, EC 1.17.1.8). Catalysed by 4-hydroxy-tetrahydrodipicolinate reductase: H8R18_02840. Alternatively: 2,3,4,5-Tetrahydrodipicolinate + NADP+ + H2O <=> (2S,4S)-4-Hydroxy-2,3,4,5-tetrahydrodipicolinate + NADPH + H+ (R04199, EC 1.17.1.8). Catalysed by 4-hydroxy-tetrahydrodipicolinate reductase: H8R18_02840.
(5) 2,3,4,5-Tetrahydrodipicolinate => L-2-Amino-6-oxoheptanedioate. L-2-Amino-6-oxoheptanedioate <=> 2,3,4,5-Tetrahydrodipicolinate + H2O (R04336). Non-enzymatic.
(6) L-2-Amino-6-oxoheptanedioate => meso-2,6-Diaminoheptanedioate. meso-2,6-Diaminoheptanedioate + NADP+ + H2O <=> L-2-Amino-6-oxoheptanedioate + Ammonia + NADPH + H+ (R02755, EC 1.4.1.16). Catalysed by diaminopimelate dehydrogenase: H8R18_08795.
(7) meso-2,6-Diaminoheptanedioate => L-Lysine. meso-2,6-Diaminoheptanedioate <=> L-Lysine + CO2 (R00451, EC 4.1.1.20). Catalysed by diaminopimelate decarboxylase: lysA (H8R18_02045).

[Reaction sequence 3]
(1) L-Aspartate => 4-Phospho-L-aspartate. Reaction R00480 (H8R18_07665), as in step 1 of reaction sequence 2.
(2) 4-Phospho-L-aspartate => L-Aspartate 4-semialdehyde. Reaction R02291 (H8R18_07660), as in step 2 of reaction sequence 2.
(3) L-Aspartate 4-semialdehyde => L-Homoserine. L-Homoserine + NAD+ <=> L-Aspartate 4-semialdehyde + NADH + H+ (R01773, EC 1.1.1.3). Catalysed by homoserine dehydrogenase: H8R18_02050. Alternatively: L-Homoserine + NADP+ <=> L-Aspartate 4-semialdehyde + NADPH + H+ (R01775, EC 1.1.1.3). Catalysed by homoserine dehydrogenase: H8R18_02050.
(4) L-Homoserine => O-Phospho-L-homoserine. ATP + L-Homoserine <=> ADP + O-Phospho-L-homoserine (R01771, EC 2.7.1.39). Catalysed by homoserine kinase: H8R18_02060.
(5) O-Phospho-L-homoserine => L-Threonine. O-Phospho-L-homoserine + H2O <=> L-Threonine + Orthophosphate (R01466, EC 4.2.3.1). Catalysed by threonine synthase: H8R18_02055.

[Reaction sequence 4]
(1) L-Glutamate => L-Glutamyl 5-phosphate. ATP + L-Glutamate <=> ADP + L-Glutamyl 5-phosphate (R00239, EC 2.7.2.11). Catalysed by glutamate 5-kinase: H8R18_03285.
(2) L-Glutamyl 5-phosphate => L-Glutamate 5-semialdehyde. L-Glutamate 5-semialdehyde + Orthophosphate + NADP+ <=> L-Glutamyl 5-phosphate + NADPH + H+ (R03313, EC 1.2.1.41). Catalysed by glutamate-5-semialdehyde dehydrogenase: H8R18_03290.
(3) L-Glutamate 5-semialdehyde => (S)-1-Pyrroline-5-carboxylate. L-Glutamate 5-semialdehyde <=> (S)-1-Pyrroline-5-carboxylate + H2O (R03314). Non-enzymatic.
(4) (S)-1-Pyrroline-5-carboxylate => L-Proline. L-Proline + NADP+ <=> (S)-1-Pyrroline-5-carboxylate + NADPH + H+ (R01251, EC 1.5.1.2). Catalysed by pyrroline-5-carboxylate reductase: proC (H8R18_05630).

[Reaction sequence 5]
(1) Carbamoyl phosphate + L-Ornithine => L-Citrulline. Carbamoyl phosphate + L-Ornithine <=> Orthophosphate + L-Citrulline (R01398, EC 2.1.3.3). Catalysed by ornithine carbamoyltransferase: H8R18_02800.
(2) L-Citrulline + L-Aspartate => N-(L-Arginino)succinate. ATP + L-Citrulline + L-Aspartate <=> AMP + Diphosphate + N-(L-Arginino)succinate (R01954, EC 6.3.4.5). Catalysed by argininosuccinate synthase: H8R18_05265.
(3) N-(L-Arginino)succinate => L-Arginine + Fumarate. N-(L-Arginino)succinate <=> Fumarate + L-Arginine (R01086, EC 4.3.2.1). Catalysed by argininosuccinate lyase: argH (H8R18_05260).

[Reaction sequence 6]
(1) L-Serine => O-Acetyl-L-serine. L-Serine + Acetyl-CoA <=> O-Acetyl-L-serine + CoA (R00586, EC 2.3.1.30). Catalysed by serine O-acetyltransferase: cysE (H8R18_04850).
(2) O-Acetyl-L-serine + Hydrogen sulfide => L-Cysteine. O-Acetyl-L-serine + Hydrogen sulfide <=> L-Cysteine + Acetate (R00897, EC 2.5.1.47). Catalysed by cysteine synthase: cysK (H8R18_04845).

[Reaction sequence 7 (genes listed for only part of it)]
(1) 5-Phospho-alpha-D-ribose 1-diphosphate => 1-(5-Phospho-D-ribosyl)-ATP. 1-(5-Phospho-D-ribosyl)-ATP + Diphosphate <=> ATP + 5-Phospho-alpha-D-ribose 1-diphosphate (R01071, EC 2.4.2.17). Catalysed by ATP phosphoribosyltransferase: H8R18_04395.
(2) 1-(5-Phospho-D-ribosyl)-ATP => Phosphoribosyl-AMP. 1-(5-Phospho-D-ribosyl)-ATP + H2O <=> Phosphoribosyl-AMP + Diphosphate (R04035, EC 3.6.1.31). Catalysed by phosphoribosyl-ATP pyrophosphohydrolase: H8R18_04390.
(3) Phosphoribosyl-AMP => 5-(5-Phospho-D-ribosylaminoformimino)-1-(5-phosphoribosyl)-imidazole-4-carboxamide. Phosphoribosyl-AMP + H2O <=> 5-(5-Phospho-D-ribosylaminoformimino)-1-(5-phosphoribosyl)-imidazole-4-carboxamide (R04037, EC 3.5.4.19). Catalysed by phosphoribosyl-AMP cyclohydrolase: hisI (H8R18_03830).
(4) 5-(5-Phospho-D-ribosylaminoformimino)-1-(5-phosphoribosyl)-imidazole-4-carboxamide => N-(5'-Phospho-D-1'-ribulosylformimino)-5-amino-1-(5''-phospho-D-ribosyl)-4-imidazolecarboxamide. Reaction R04640. No gene is listed for this step.
(5) N-(5'-Phospho-D-1'-ribulosylformimino)-5-amino-1-(5''-phospho-D-ribosyl)-4-imidazolecarboxamide => D-erythro-1-(Imidazol-4-yl)glycerol 3-phosphate. N-(5'-Phospho-D-1'-ribulosylformimino)-5-amino-1-(5''-phospho-D-ribosyl)-4-imidazolecarboxamide + L-Glutamine <=> D-erythro-1-(Imidazol-4-yl)glycerol 3-phosphate + 1-(5'-Phosphoribosyl)-5-amino-4-imidazolecarboxamide + L-Glutamate (R04558, EC 4.3.2.10). Catalysed by imidazole glycerol-phosphate synthase subunit HisF: hisF (H8R18_03825); imidazole glycerol-phosphate synthase subunit HisH: hisH (H8R18_03145).
(6) D-erythro-1-(Imidazol-4-yl)glycerol 3-phosphate => 3-(Imidazol-4-yl)-2-oxopropyl phosphate. D-erythro-1-(Imidazol-4-yl)glycerol 3-phosphate <=> 3-(Imidazol-4-yl)-2-oxopropyl phosphate + H2O (R03457, EC 4.2.1.19). Catalysed by imidazoleglycerol-phosphate dehydratase: hisB (H8R18_03135).
(7) 3-(Imidazol-4-yl)-2-oxopropyl phosphate => L-Histidinol phosphate. L-Histidinol phosphate + 2-Oxoglutarate <=> 3-(Imidazol-4-yl)-2-oxopropyl phosphate + L-Glutamate (R03243, EC 2.6.1.9). Catalysed by histidinol-phosphate aminotransferase: H8R18_03130, hisC (H8R18_08815).
(8) L-Histidinol phosphate => L-Histidinol. L-Histidinol phosphate + H2O <=> L-Histidinol + Orthophosphate (R03013, EC 3.1.3.15). Catalysed by histidinol-phosphatase: H8R18_01990.
(9) L-Histidinol => L-Histidinal. L-Histidinol + NAD+ <=> L-Histidinal + NADH + H+ (R03012, EC 1.1.1.23). Catalysed by histidinol dehydrogenase: hisD (H8R18_03120).
(10) L-Histidinal => L-Histidine. L-Histidinal + H2O + NAD+ <=> L-Histidine + NADH + H+ (R01163, EC 1.1.1.23). Catalysed by histidinol dehydrogenase: hisD.

[Reaction sequence 8 (genes listed for only part of it)]
(1) L-Aspartate => 4-Phospho-L-aspartate. Reaction R00480 (H8R18_07665), as in step 1 of reaction sequence 2.
(2) 4-Phospho-L-aspartate => L-Aspartate 4-semialdehyde. Reaction R02291 (H8R18_07660), as in step 2 of reaction sequence 2.
(3) L-Aspartate 4-semialdehyde => L-Homoserine. Reaction R01773 (H8R18_02050), as in step 3 of reaction sequence 3. Alternatively: Reaction R01775 (H8R18_02050), as in step 3 of reaction sequence 3.
(4) L-Homoserine => O-Succinyl-L-homoserine. Succinyl-CoA + L-Homoserine <=> CoA + O-Succinyl-L-homoserine (R01777, EC 2.3.1.46). Catalysed by homoserine O-acetyltransferase/O-succinyltransferase: H8R18_00990.
(5) O-Succinyl-L-homoserine => L-Cystathionine. Reaction R03260. No gene is listed for this step.
(6) From the product of step 3: L-Homoserine => O-Phospho-L-homoserine. Reaction R01771 (H8R18_02060), as in step 4 of reaction sequence 3.
(7) O-Phospho-L-homoserine => L-Cystathionine. Reaction R13363. No gene is listed for this step.
(8) L-Cystathionine => L-Homocysteine. L-Cystathionine + H2O <=> L-Homocysteine + Ammonia + Pyruvate (R01286, EC 4.4.1.13). Catalysed by cysteine-S-conjugate beta-lyase: H8R18_04990.
(9) L-Homocysteine => L-Methionine. Reaction R00946 or R04405. No gene is listed for this step.

[Reaction sequence 9 (genes listed for only part of it)]
(1) Phosphoenolpyruvate + D-Erythrose 4-phosphate => 2-Dehydro-3-deoxy-D-arabino-heptonate 7-phosphate. Phosphoenolpyruvate + D-Erythrose 4-phosphate + H2O <=> 2-Dehydro-3-deoxy-D-arabino-heptonate 7-phosphate + Orthophosphate (R01826, EC 2.5.1.54). Catalysed by 3-deoxy-7-phosphoheptulonate synthase: H8R18_04655.
(2) 2-Dehydro-3-deoxy-D-arabino-heptonate 7-phosphate => 3-Dehydroquinate. 2-Dehydro-3-deoxy-D-arabino-heptonate 7-phosphate <=> 3-Dehydroquinate + Orthophosphate (R03083, EC 4.2.3.4). Catalysed by shikimate kinase / 3-dehydroquinate synthase: aroB (H8R18_04300).
(3) 3-Dehydroquinate => 3-Dehydroshikimate. 3-Dehydroquinate <=> 3-Dehydroshikimate + H2O (R03084, EC 4.2.1.10). Catalysed by 3-dehydroquinate dehydratase I: H8R18_01955.
(4) 3-Dehydroshikimate => Shikimate. Reaction R02413. No gene is listed for this step.
(5) Shikimate => Shikimate 3-phosphate. ATP + Shikimate <=> ADP + Shikimate 3-phosphate (R02412, EC 2.7.1.71). Catalysed by shikimate kinase: H8R18_04305; shikimate kinase / 3-dehydroquinate synthase: aroB.
(6) Shikimate 3-phosphate => 5-O-(1-Carboxyvinyl)-3-phosphoshikimate. Phosphoenolpyruvate + Shikimate 3-phosphate <=> Orthophosphate + 5-O-(1-Carboxyvinyl)-3-phosphoshikimate (R03460, EC 2.5.1.19). Catalysed by 3-phosphoshikimate 1-carboxyvinyltransferase: aroA (H8R18_01980).
(7) 5-O-(1-Carboxyvinyl)-3-phosphoshikimate => Chorismate. Reaction R01714. No gene is listed for this step.

[Reaction sequence 10 (genes listed for only part of it)]
(1) L-Glutamate => N-Acetyl-L-glutamate. Acetyl-CoA + L-Glutamate <=> CoA + N-Acetyl-L-glutamate (R00259, EC 2.3.1.1). Catalysed by glutamate N-acetyltransferase / amino-acid N-acetyltransferase: argJ (H8R18_05280).
(2) N-Acetyl-L-glutamate => N-Acetyl-L-glutamate 5-phosphate. ATP + N-Acetyl-L-glutamate <=> ADP + N-Acetyl-L-glutamate 5-phosphate (R02649, EC 2.7.2.8). Catalysed by acetylglutamate kinase: argB (H8R18_05275).
(3) N-Acetyl-L-glutamate 5-phosphate => N-Acetyl-L-glutamate 5-semialdehyde. Reaction R03443. No gene is listed for this step.
(4) N-Acetyl-L-glutamate 5-semialdehyde => N-Acetylornithine. N-Acetylornithine + 2-Oxoglutarate <=> N-Acetyl-L-glutamate 5-semialdehyde + L-Glutamate (R02283, EC 2.6.1.11). Catalysed by acetylornithine/N-succinyldiaminopimelate aminotransferase: H8R18_05270.
(5) N-Acetylornithine => L-Ornithine. N-Acetylornithine + L-Glutamate <=> L-Ornithine + N-Acetyl-L-glutamate (R02282, EC 2.3.1.35). Catalysed by glutamate N-acetyltransferase / amino-acid N-acetyltransferase: argJ.

[Reaction sequence 11 (genes listed for only part of it)]
(1) Glycerone phosphate <=> D-Glyceraldehyde 3-phosphate. D-Glyceraldehyde 3-phosphate <=> Glycerone phosphate (R01015, EC 5.3.1.1). Catalysed by triosephosphate isomerase (TIM): H8R18_03990.
(2) D-Glyceraldehyde 3-phosphate <=> 3-Phospho-D-glyceroyl phosphate. D-Glyceraldehyde 3-phosphate + Orthophosphate + NAD+ <=> 3-Phospho-D-glyceroyl phosphate + NADH + H+ (R01061, EC 1.2.1.12). Catalysed by glyceraldehyde 3-phosphate dehydrogenase (phosphorylating): gap (H8R18_03980).
(3) 3-Phospho-D-glyceroyl phosphate <=> 3-Phospho-D-glycerate. ATP + 3-Phospho-D-glycerate <=> ADP + 3-Phospho-D-glyceroyl phosphate (R01512, EC 2.7.2.3). Catalysed by phosphoglycerate kinase: H8R18_03985.
(4) 3-Phospho-D-glycerate <=> 2-Phospho-D-glycerate. Reaction R01518. No gene is listed for this step.
(5) 2-Phospho-D-glycerate <=> Phosphoenolpyruvate. Reaction R00658. No gene is listed for this step.
(6) Phosphoenolpyruvate => Pyruvate. ATP + Pyruvate <=> ADP + Phosphoenolpyruvate (R00200, EC 2.7.1.40). Catalysed by pyruvate kinase: pyk (H8R18_03860).

[Reaction sequence 12]
(1) Chorismate <=> Prephenate (R01715, EC 5.4.99.5). Catalysed by chorismate mutase: H8R18_04745.
(2) Prephenate => Phenylpyruvate. Prephenate <=> Phenylpyruvate + H2O + CO2 (R01373, EC 4.2.1.51). Catalysed by prephenate dehydratase: pheA (H8R18_07060).
(3) Phenylpyruvate => L-Phenylalanine. L-Phenylalanine + 2-Oxoglutarate <=> Phenylpyruvate + L-Glutamate (R00694, EC 2.6.1.1, 2.6.1.9). Catalysed by aspartate aminotransferase: H8R18_07185; histidinol-phosphate aminotransferase: H8R18_03130, hisC.

[Reaction sequence 13 (genes listed for only part of it)]
(1) Pyruvate => (R)-2-Methylmalate. Reaction R07399. No gene is listed for this step.
(2) (R)-2-Methylmalate => 2-Methylmaleate. (R)-2-Methylmalate <=> 2-Methylmaleate + H2O (R03896, EC 4.2.1.35). Catalysed by 3-isopropylmalate/(R)-2-methylmalate dehydratase large subunit: leuC (H8R18_04955); 3-isopropylmalate/(R)-2-methylmalate dehydratase small subunit: leuD (H8R18_04950).
(3) 2-Methylmaleate => D-erythro-3-Methylmalate. 2-Methylmaleate + H2O <=> D-erythro-3-Methylmalate (R03898, EC 4.2.1.35). Catalysed by 3-isopropylmalate/(R)-2-methylmalate dehydratase large subunit: leuC; 3-isopropylmalate/(R)-2-methylmalate dehydratase small subunit: leuD.
(4) D-erythro-3-Methylmalate => 2-Oxobutanoate. 2-Oxobutanoate + CO2 + NADH + H+ <=> D-erythro-3-Methylmalate + NAD+ (R00994, EC 1.1.1.85). Catalysed by 3-isopropylmalate dehydrogenase: H8R18_05070.

[Reaction sequence 14 (genes listed for only part of it)]
(1) Oxaloacetate + Acetyl-CoA => Citrate. Citrate + CoA <=> Acetyl-CoA + H2O + Oxaloacetate (R00351, EC 2.3.3.1). Catalysed by citrate synthase: H8R18_01720.
(2) Citrate => Isocitrate. Reaction R01325 then R01900 or R01324. No gene is listed for this step.
(3) Isocitrate => 2-Oxoglutarate. Isocitrate + NADP+ <=> Oxalosuccinate + NADPH + H+ (R01899, EC 1.1.1.42). Catalysed by isocitrate dehydrogenase: H8R18_01510. Then: Oxalosuccinate <=> 2-Oxoglutarate + CO2 (R00268, EC 1.1.1.42). Catalysed by isocitrate dehydrogenase: H8R18_01510. Alternatively: Isocitrate + NADP+ <=> 2-Oxoglutarate + CO2 + NADPH + H+ (R00267, EC 1.1.1.42). Catalysed by isocitrate dehydrogenase: H8R18_01510.

[Further reactions]
- N-Succinyl-2-L-amino-6-oxoheptanedioate => N-Succinyl-LL-2,6-diaminoheptanedioate. N-Succinyl-LL-2,6-diaminoheptanedioate + 2-Oxoglutarate <=> N-Succinyl-2-L-amino-6-oxoheptanedioate + L-Glutamate (R04475, EC 2.6.1.17). Catalysed by acetylornithine/N-succinyldiaminopimelate aminotransferase: H8R18_05270.
- L-Threonine => 2-Oxobutanoate. L-Threonine <=> 2-Oxobutanoate + Ammonia (R00996, EC 4.3.1.19). Catalysed by threonine dehydratase: ilvA (H8R18_04910).
- L-Methionine => S-Adenosyl-L-methionine. Orthophosphate + Diphosphate + S-Adenosyl-L-methionine <=> ATP + L-Methionine + H2O (R00177, EC 2.5.1.6). Catalysed by S-adenosylmethionine synthetase: H8R18_08165.
- Chorismate => Anthranilate. Chorismate + Ammonia <=> Anthranilate + Pyruvate + H2O (R00985, EC 4.1.3.27). Catalysed by anthranilate synthase component I: H8R18_03835.
- Chorismate => Anthranilate. Chorismate + L-Glutamine <=> Anthranilate + Pyruvate + L-Glutamate (R00986, EC 4.1.3.27). Catalysed by anthranilate synthase component I: H8R18_03835.
- 1-(2-Carboxyphenylamino)-1-deoxy-D-ribulose 5-phosphate => Indoleglycerol phosphate. 1-(2-Carboxyphenylamino)-1-deoxy-D-ribulose 5-phosphate <=> Indoleglycerol phosphate + CO2 + H2O (R03508, EC 4.1.1.48). Catalysed by indole-3-glycerol phosphate synthase: trpC (H8R18_03840).
- Indoleglycerol phosphate => L-Tryptophan. L-Serine + Indoleglycerol phosphate <=> L-Tryptophan + D-Glyceraldehyde 3-phosphate + H2O (R02722, EC 4.2.1.20). Catalysed by tryptophan synthase alpha chain: H8R18_03850; tryptophan synthase beta chain: trpB (H8R18_03845).
- D-Xylulose 5-phosphate <=> D-Ribulose 5-phosphate. D-Ribulose 5-phosphate <=> D-Xylulose 5-phosphate (R01529, EC 5.1.3.1). Catalysed by ribulose-phosphate 3-epimerase: rpe (H8R18_04385).
- D-Fructose 6-phosphate <=> D-Fructose 1,6-bisphosphate. ATP + D-Fructose 6-phosphate <=> ADP + D-Fructose 1,6-bisphosphate (R00756, EC 2.7.1.11). Catalysed by 6-phosphofructokinase 2: H8R18_00405.
- 3-(4-Hydroxyphenyl)pyruvate => L-Tyrosine. L-Tyrosine + 2-Oxoglutarate <=> 3-(4-Hydroxyphenyl)pyruvate + L-Glutamate (R00734, EC 2.6.1.1, 2.6.1.9). Catalysed by aspartate aminotransferase: H8R18_07185; histidinol-phosphate aminotransferase: H8R18_03130, hisC.
- L-Arogenate => L-Phenylalanine. L-Arogenate <=> L-Phenylalanine + H2O + CO2 (R00691, EC 4.2.1.51). Catalysed by prephenate dehydratase: pheA.
- D-Ribose 5-phosphate => 5-Phospho-alpha-D-ribose 1-diphosphate. ATP + D-Ribose 5-phosphate <=> AMP + 5-Phospho-alpha-D-ribose 1-diphosphate (R01049, EC 2.7.6.1). Catalysed by ribose-phosphate pyrophosphokinase: H8R18_02355.
- 3-Methyl-2-oxobutanoic acid => alpha-Isopropylmalate. alpha-Isopropylmalate + CoA <=> Acetyl-CoA + 3-Methyl-2-oxobutanoic acid + H2O (R01213, EC 2.3.3.13). Catalysed by 2-isopropylmalate synthase: leuA (H8R18_05990).
- alpha-Isopropylmalate => (2R,3S)-3-Isopropylmalate. (2R,3S)-3-Isopropylmalate <=> alpha-Isopropylmalate (R10170, EC 4.2.1.33). Catalysed by 3-isopropylmalate/(R)-2-methylmalate dehydratase large subunit: leuC; 3-isopropylmalate/(R)-2-methylmalate dehydratase small subunit: leuD.
- (2R,3S)-3-Isopropylmalate => 4-Methyl-2-oxopentanoate. (2R,3S)-3-Isopropylmalate + NAD+ <=> 4-Methyl-2-oxopentanoate + CO2 + NADH + H+ (R10052, EC 1.1.1.85). Catalysed by 3-isopropylmalate dehydrogenase: H8R18_05070.
- L-Aspartate <=> Oxaloacetate. L-Aspartate + 2-Oxoglutarate <=> Oxaloacetate + L-Glutamate (R00355, EC 2.6.1.1). Catalysed by aspartate aminotransferase: H8R18_07185.
- L-Glutamate => L-Glutamine. ATP + L-Glutamate + Ammonia <=> ADP + Orthophosphate + L-Glutamine (R00253, EC 6.3.1.2). Catalysed by glutamine synthetase: H8R18_03675, glnA (H8R18_03955).
- Glycine <=> L-Serine. 5,10-Methylenetetrahydrofolate + Glycine + H2O <=> Tetrahydrofolate + L-Serine (R00945, EC 2.1.2.1). Catalysed by glycine hydroxymethyltransferase: H8R18_01550.
- L-Serine => Pyruvate. L-Serine <=> Pyruvate + Ammonia (R00220, EC 4.3.1.17, 4.3.1.19). Catalysed by L-serine dehydratase: H8R18_04540; threonine dehydratase: ilvA.
- (S)-1-Pyrroline-5-carboxylate => L-Proline. L-Proline + NAD+ <=> (S)-1-Pyrroline-5-carboxylate + NADH + H+ (R01248, EC 1.5.1.2). Catalysed by pyrroline-5-carboxylate reductase: proC.
- O-Phospho-L-serine => L-Cysteine. O-Phospho-L-serine + Hydrogen sulfide <=> L-Cysteine + Orthophosphate (R07274, EC 2.5.1.47). Catalysed by cysteine synthase: cysK.
- L-Histidinol => L-Histidine. L-Histidinol + 2 NAD+ + H2O <=> L-Histidine + 2 NADH + 2 H+ (R01158, EC 1.1.1.23). Catalysed by histidinol dehydrogenase: hisD.
- L-Leucine <=> 4-Methyl-2-oxopentanoate. L-Leucine + 2-Oxoglutarate <=> 4-Methyl-2-oxopentanoate + L-Glutamate (R01090, EC 2.6.1.42). Catalysed by branched-chain amino acid aminotransferase: H8R18_05065.

Name of this pathway: Biosynthesis of amino acids - Nanchangia anserum
KEGG pathway wik01230
Class: Pathway map

[Modules complete in this genome]
- Lysine biosynthesis, DAP dehydrogenase pathway, aspartate => lysine (M00526)
- Valine/isoleucine biosynthesis, pyruvate => valine / 2-oxobutanoate => isoleucine (M00019)
- Cysteine biosynthesis, serine => cysteine (M00021)
- PRPP biosynthesis, ribose-5P => PRPP (M00005)
- Proline biosynthesis, glutamate => proline (M00015)
- Threonine biosynthesis, aspartate => homoserine => threonine (M00018)
- Isoleucine biosynthesis, threonine => 2-oxobutanoate => isoleucine (M00570)
- Leucine biosynthesis, 2-oxoisovalerate => 2-oxoisocaproate (M00432)
- Arginine biosynthesis, ornithine => arginine (M00844)
